Metabolic pathways - Dromaius novaehollandiae (emu) (part 2 of 12)
KEGG pathway dne01100
Organism: Dromaius novaehollandiae (emu) (Eukaryotes > Animals > Birds > Palaeognathae)
The steps and any description are KEGG's general ones. This genome's genes are matched to them by orthology.

[Glycolysis (Embden-Meyerhof pathway), glucose => pyruvate (module M00001, complete in this genome)]
(10) Phosphoenolpyruvate <=> Pyruvate. ATP + Pyruvate <=> ADP + Phosphoenolpyruvate (R00200, EC 2.7.1.40). Catalysed by pyruvate kinase: PKM (112992248).

[Leucine degradation, leucine => acetoacetate + acetyl-CoA (module M00036, complete in this genome)]
(1) L-Leucine <=> 4-Methyl-2-oxopentanoate. L-Leucine + 2-Oxoglutarate <=> 4-Methyl-2-oxopentanoate + L-Glutamate (R01090, EC 2.6.1.42). Catalysed by branched-chain amino acid aminotransferase: BCAT1 (112978883).
(2) 4-Methyl-2-oxopentanoate + Enzyme N6-(lipoyl)lysine => [Dihydrolipoyllysine-residue (2-methylpropanoyl)transferase] S-(3-methylbutanoyl)dihydrolipoyllysine. 4-Methyl-2-oxopentanoate + Thiamin diphosphate <=> 3-Methyl-1-hydroxybutyl-ThPP + CO2 (R07601, EC 1.2.4.4). Catalysed by 2-oxoisovalerate dehydrogenase E1 component subunit alpha: BCKDHA (112981948); 2-oxoisovalerate dehydrogenase E1 component subunit beta: BCKDHB (112995873). Then: 3-Methyl-1-hydroxybutyl-ThPP + Enzyme N6-(lipoyl)lysine <=> [Dihydrolipoyllysine-residue (2-methylpropanoyl)transferase] S-(3-methylbutanoyl)dihydrolipoyllysine + Thiamin diphosphate (R07602, EC 1.2.4.4). Catalysed by 2-oxoisovalerate dehydrogenase E1 component subunit alpha: BCKDHA; 2-oxoisovalerate dehydrogenase E1 component subunit beta: BCKDHB.
(3) [Dihydrolipoyllysine-residue (2-methylpropanoyl)transferase] S-(3-methylbutanoyl)dihydrolipoyllysine <=> 3-Methylbutanoyl-CoA + Enzyme N6-(dihydrolipoyl)lysine. 3-Methylbutanoyl-CoA + Enzyme N6-(dihydrolipoyl)lysine <=> CoA + [Dihydrolipoyllysine-residue (2-methylpropanoyl)transferase] S-(3-methylbutanoyl)dihydrolipoyllysine (R04097, EC 2.3.1.168). Catalysed by 2-oxoisovalerate dehydrogenase E2 component (dihydrolipoyl transacylase): DBT (112979811).
(4) Enzyme N6-(dihydrolipoyl)lysine <=> Enzyme N6-(lipoyl)lysine. Enzyme N6-(dihydrolipoyl)lysine + NAD+ <=> Enzyme N6-(lipoyl)lysine + NADH + H+ (R07618, EC 1.8.1.4). Catalysed by dihydrolipoyl dehydrogenase: DLD (112980480).
(5) From the product of step 3: 3-Methylbutanoyl-CoA <=> 3-Methylcrotonyl-CoA. 3-Methylbutanoyl-CoA + FAD <=> 3-Methylcrotonyl-CoA + FADH2 (R04095, EC 1.3.8.4, 1.3.8.7). Catalysed by acyl-CoA dehydrogenase: ACADM; isovaleryl-CoA dehydrogenase: IVD (112989505).
(6) 3-Methylcrotonyl-CoA <=> 3-Methylglutaconyl-CoA. ATP + 3-Methylcrotonyl-CoA + HCO3- <=> ADP + Orthophosphate + 3-Methylglutaconyl-CoA (R04138, EC 6.4.1.4). Catalysed by 3-methylcrotonyl-CoA carboxylase alpha subunit: MCCC1 (112980147); 3-methylcrotonyl-CoA carboxylase beta subunit: 112982250, MCCC2 (112988731).
(7) 3-Methylglutaconyl-CoA <=> (S)-3-Hydroxy-3-methylglutaryl-CoA. (S)-3-Hydroxy-3-methylglutaryl-CoA <=> 3-Methylglutaconyl-CoA + H2O (R02085, EC 4.2.1.18). Catalysed by methylglutaconyl-CoA hydratase: AUH (112978785).
(8) (S)-3-Hydroxy-3-methylglutaryl-CoA <=> Acetoacetate. (S)-3-Hydroxy-3-methylglutaryl-CoA <=> Acetyl-CoA + Acetoacetate (R01360, EC 4.1.3.4). Catalysed by hydroxymethylglutaryl-CoA lyase: HMGCL (112982081), HMGCLL1 (112984877).

[GPI-anchor biosynthesis, core oligosaccharide (module M00065, complete in this genome)]
(1) 1-Phosphatidyl-D-myo-inositol <=> (GlcNAc)1 (Ino-P)1. UDP-N-acetyl-D-glucosamine + 1-Phosphatidyl-D-myo-inositol <=> UDP + G00143 (R05916, EC 2.4.1.198). Catalysed by phosphatidylinositol N-acetylglucosaminyltransferase subunit A: PIGA (112995655); phosphatidylinositol N-acetylglucosaminyltransferase subunit H: PIGH (112980728); phosphatidylinositol N-acetylglucosaminyltransferase subunit C: PIGC (112997347); phosphatidylinositol N-acetylglucosaminyltransferase subunit Q: PIGQ (112983363); phosphatidylinositol N-acetylglucosaminyltransferase subunit P: PIGP (112996167); dolichol phosphate-mannose biosynthesis regulatory protein: DPM2 (112991323); phosphatidylinositol N-acetylglucosaminyltransferase subunit Y: PIGY (112993885).
(2) (GlcNAc)1 (Ino-P)1 <=> (GlcN)1 (Ino-P)1. G00143 + H2O <=> G00144 + Acetate (R05917, EC 3.5.1.89). Catalysed by N-acetylglucosaminylphosphatidylinositol deacetylase: PIGL (112983955).
(3) (GlcN)1 (Ino-P)1 <=> (GlcN)1 (Ino(acyl)-P)1. G00144 + Palmitoyl-CoA <=> G00145 + CoA (R05918, EC 2.3.-.-). Catalysed by glucosaminylphosphatidylinositol acyltransferase: PIGW (112987452).
(4) (GlcN)1 (Ino(acyl)-P)1 <=> (GlcN)1 (Ino(acyl)-P)1 (Man)1. Dolichyl phosphate D-mannose + G00145 <=> Dolichyl phosphate + G00146 (R05919, EC 2.4.1.-). Catalysed by GPI mannosyltransferase 1 subunit M: PIGM (112984623); GPI mannosyltransferase 1 subunit X: PIGX (112989487).
(5) (GlcN)1 (Ino(acyl)-P)1 (Man)1 <=> (GlcN)1 (Ino(acyl)-P)1 (Man)2. G00146 + Dolichyl phosphate D-mannose <=> G13128 + Dolichyl phosphate (R12350, EC 2.4.1.-). Catalysed by GPI mannosyltransferase 2: PIGV (112982104).
(6) (GlcN)1 (Ino(acyl)-P)1 (Man)2 <=> (GlcN)1 (Ino(acyl)-P)1 (Man)2 (EtN)1 (P)1. G13128 + Phosphatidylethanolamine <=> G00148 + 1,2-Diacyl-sn-glycerol (R12351, EC 2.7.-.-). Catalysed by GPI ethanolamine phosphate transferase 1: PIGN (112992504).
(7) (GlcN)1 (Ino(acyl)-P)1 (Man)2 (EtN)1 (P)1 <=> (GlcN)1 (Ino(acyl)-P)1 (Man)3 (EtN)1 (P)1. Dolichyl phosphate D-mannose + G00148 <=> Dolichyl phosphate + G00149 (R05922, EC 2.4.1.-). Catalysed by GPI mannosyltransferase 3: PIGB (112985835).
(8) (GlcN)1 (Ino(acyl)-P)1 (Man)3 (EtN)1 (P)1 <=> (GlcN)1 (Ino(acyl)-P)1 (Man)3 (EtN)2 (P)2. Phosphatidylethanolamine + G00149 <=> 1,2-Diacyl-sn-glycerol + G13044 (R08107, EC 2.7.-.-). Catalysed by GPI ethanolamine phosphate transferase 2/3 subunit F: PIGF (112995936); GPI ethanolamine phosphate transferase 3 subunit O: PIGO (112988022).
(9) (GlcN)1 (Ino(acyl)-P)1 (Man)3 (EtN)2 (P)2 <=> (GlcN)1 (Ino(acyl)-P)1 (Man)3 (EtN)3 (P)3. Phosphatidylethanolamine + G13044 <=> 1,2-Diacyl-sn-glycerol + G13152 (R12702, EC 2.7.-.-). Catalysed by GPI ethanolamine phosphate transferase 2/3 subunit F: PIGF; ethanolamine phosphate transferase 2 subunit G: PIGG (112982363).

[Gluconeogenesis, oxaloacetate => fructose-6P (module M00003, complete in this genome)]
(1) Oxaloacetate <=> Phosphoenolpyruvate. GTP + Oxaloacetate <=> GDP + Phosphoenolpyruvate + CO2 (R00431, EC 4.1.1.32). Catalysed by phosphoenolpyruvate carboxykinase (GTP): PCK2 (112980504), PCK1 (112984225). Alternatively: ITP + Oxaloacetate <=> IDP + Phosphoenolpyruvate + CO2 (R00726, EC 4.1.1.32). Catalysed by phosphoenolpyruvate carboxykinase (GTP): PCK2, PCK1.
(2) Phosphoenolpyruvate <=> 2-Phospho-D-glycerate. Reaction R00658 (ENO1, ENO2, ENO4), as in step 9 of module M00001.
(3) 2-Phospho-D-glycerate <=> 3-Phospho-D-glycerate. Reaction R01518 (PGAM1, BPGM), as in step 8 of module M00001.
(4) 3-Phospho-D-glycerate <=> 3-Phospho-D-glyceroyl phosphate. Reaction R01512 (PGK1), as in step 7 of module M00001.
(5) 3-Phospho-D-glyceroyl phosphate <=> D-Glyceraldehyde 3-phosphate. Reaction R01061 (GAPDH), as in step 6 of module M00001.
(6) D-Glyceraldehyde 3-phosphate <=> Glycerone phosphate. Reaction R01015 (TPI1), as in step 5 of module M00001.
(7) Glycerone phosphate + D-Glyceraldehyde 3-phosphate <=> D-Fructose 1,6-bisphosphate. Reaction R01068 (ALDOA, ALDOB, ALDOC), as in step 4 of module M00001.
(8) D-Fructose 1,6-bisphosphate <=> D-Fructose 6-phosphate. D-Fructose 1,6-bisphosphate + H2O <=> D-Fructose 6-phosphate + Orthophosphate (R00762, EC 3.1.3.11). Catalysed by fructose-1,6-bisphosphatase I: 112978751, 112978796.

[N-glycan biosynthesis, complex type (module M00075, complete in this genome)]
(1) (GlcNAc)3 (Man)5 (Asn)1 <=> (GlcNAc)3 (Man)3 (Asn)1. G00013 + 2 H2O <=> G00014 + 2 alpha-D-Mannose (R05984, EC 3.2.1.114). Catalysed by alpha-mannosidase II: MAN2A2 (112994987), MAN2A1 (112995230).
(2) (GlcNAc)3 (Man)3 (Asn)1 <=> (GlcNAc)4 (Man)3 (Asn)1. UDP-N-acetyl-D-glucosamine + G00014 <=> UDP + G00015 (R05985, EC 2.4.1.143). Catalysed by alpha-1,6-mannosyl-glycoprotein beta-1,2-N-acetylglucosaminyltransferase: MGAT2 (112994114).
(3) (GlcNAc)4 (Man)3 (Asn)1 <=> (GlcNAc)5 (Man)3 (Asn)1. UDP-N-acetyl-D-glucosamine + G00015 <=> UDP + G00019 (R05986, EC 2.4.1.144). Catalysed by beta-1,4-mannosyl-glycoprotein beta-1,4-N-acetylglucosaminyltransferase: MGAT3 (112984169).
(4) From the product of step 2: (GlcNAc)4 (Man)3 (Asn)1 <=> (GlcNAc)5 (Man)3 (Asn)1. UDP-N-acetyl-D-glucosamine + G00015 <=> UDP + G00020 (R05987, EC 2.4.1.145). Catalysed by alpha-1,3-mannosylglycoprotein beta-1,4-N-acetylglucosaminyltransferase A/B: MGAT4A (112984989), MGAT4D (112986752), MGAT4B (112996882).
(5) (GlcNAc)5 (Man)3 (Asn)1 <=> (GlcNAc)6 (Man)3 (Asn)1. UDP-N-acetyl-D-glucosamine + G00020 <=> UDP + G00021 (R05991, EC 2.4.1.155). Catalysed by alpha-1,3(6)-mannosylglycoprotein beta-1,6-N-acetyl-glucosaminyltransferase: MGAT5 (112988311); mannosyl alpha-1,6-glycoprotein beta-1,6-N-acetyl-glucosaminyltransferase, isozyme B: MGAT5B (112985349).
(6) (GlcNAc)6 (Man)3 (Asn)1 <=> (GlcNAc)7 (Man)3 (Asn)1. UDP-N-acetyl-D-glucosamine + G00021 <=> UDP + G00022 (R05992, EC 2.4.1.201). Catalysed by alpha-1,3-mannosylglycoprotein beta-1,4-N-acetylglucosaminyltransferase C: MGAT4C (112981455), 112983858.
(7) From the product of step 2: (GlcNAc)4 (Man)3 (Asn)1 <=> Core fucose. GDP-L-fucose + G00015 <=> GDP + Core fucose (R05988, EC 2.4.1.68). Catalysed by glycoprotein 6-alpha-L-fucosyltransferase: FUT8 (112979210).
(8) Core fucose <=> (Gal)2 (GlcNAc)4 (LFuc)1 (Man)3 (Asn)1. 2 UDP-D-galactose + Core fucose <=> 2 UDP + G00017 (R05989, EC 2.4.1.38). Catalysed by beta-1,4-galactosyltransferase 1: B4GALT1 (112989803); beta-1,4-galactosyltransferase 2: B4GALT2 (112981279); beta-1,4-galactosyltransferase 3: 112989410, B4GALT3 (112990044).
(9) (Gal)2 (GlcNAc)4 (LFuc)1 (Man)3 (Asn)1 <=> DS 3. 2 CMP-N-acetylneuraminate + G00017 <=> 2 CMP + DS 3 (R05990, EC 2.4.3.1). Catalysed by beta-galactoside alpha-2,6-sialyltransferase (sialyltransferase 1): ST6GAL1 (112988867).

[Adenine ribonucleotide degradation, AMP => Urate (module M00958, complete in this genome)]
(1) AMP <=> IMP. AMP + H2O <=> IMP + Ammonia (R00181, EC 3.5.4.6). Catalysed by AMP deaminase: AMPD3 (112985711), AMPD2 (112985880).
(2) IMP <=> Inosine. IMP + H2O <=> Inosine + Orthophosphate (R01126, EC 3.1.3.5). Catalysed by 5'-nucleotidase: 112978975, NT5M (112980440), NT5C1A (112981998), NT5C (112982474), NT5C1B (112985063), NT5C2 (112989285); 5'-nucleotidase: NT5E (112995864).
(3) From the substrate of step 1: AMP <=> Adenosine. AMP + H2O <=> Adenosine + Orthophosphate (R00183, EC 3.1.3.5). Catalysed by 5'-nucleotidase: 112978975, NT5M, NT5C1A, NT5C, NT5C1B, NT5C2; 5'-nucleotidase: NT5E.
(4) Adenosine <=> Inosine. Adenosine + H2O <=> Inosine + Ammonia (R01560, EC 3.5.4.4). Catalysed by adenosine deaminase: ADA (112979089); purine-nucleoside/S-methyl-5'-thioadenosine phosphorylase / adenosine deaminase: LACC1 (112988187); adenosine deaminase CECR1: ADA2 (112993408).
(5) Inosine <=> Hypoxanthine. Inosine + Orthophosphate <=> Hypoxanthine + alpha-D-Ribose 1-phosphate (R01863, EC 2.4.2.1). Catalysed by purine-nucleoside phosphorylase: PNP (112987456); purine-nucleoside/S-methyl-5'-thioadenosine phosphorylase / adenosine deaminase: LACC1.
(6) Hypoxanthine <=> Xanthine. Hypoxanthine + NAD+ + H2O <=> Xanthine + NADH + H+ (R01768, EC 1.17.1.4). Catalysed by xanthine dehydrogenase/oxidase: XDH (112980054). Alternatively: Hypoxanthine + Oxygen + H2O <=> Xanthine + Hydrogen peroxide (R01769, EC 1.17.3.2). Catalysed by xanthine dehydrogenase/oxidase: XDH.
(7) Xanthine <=> Urate. Xanthine + NAD+ + H2O <=> Urate + NADH + H+ (R02103, EC 1.17.1.4). Catalysed by xanthine dehydrogenase/oxidase: XDH. Alternatively: Xanthine + H2O + Oxygen <=> Urate + Hydrogen peroxide (R02107, EC 1.17.3.2). Catalysed by xanthine dehydrogenase/oxidase: XDH.

[Deoxyribonucleotide biosynthesis, ADP/GDP/CDP/UDP => dATP/dGTP/dCTP/dUTP (module M00053, complete in this genome)]
(1) ADP <=> dADP. dADP + Thioredoxin disulfide + H2O <=> Thioredoxin + ADP (R02017, EC 1.17.4.1). Catalysed by ribonucleoside-diphosphate reductase subunit M1: RRM1 (112993727); ribonucleoside-diphosphate reductase subunit M2: RRM2 (112981527), RRM2B (112994955).
(2) dADP <=> dATP. ATP + dADP <=> ADP + dATP (R01137, EC 2.7.4.6). Catalysed by nucleoside-diphosphate kinase: NME3 (112981092), 112982618, 112982619, NME4 (112986900), NME6 (112989982), NME7 (112990558); adenylate/nucleoside-diphosphate kinase: AK9 (112995138).
(3) New starting compound: GDP <=> dGDP. dGDP + Thioredoxin disulfide + H2O <=> GDP + Thioredoxin (R02019, EC 1.17.4.1). Catalysed by ribonucleoside-diphosphate reductase subunit M1: RRM1; ribonucleoside-diphosphate reductase subunit M2: RRM2, RRM2B.
(4) dGDP <=> dGTP. ATP + dGDP <=> ADP + dGTP (R01857, EC 2.7.4.6). Catalysed by nucleoside-diphosphate kinase: NME3, 112982618, 112982619, NME4, NME6, NME7; adenylate/nucleoside-diphosphate kinase: AK9.
(5) New starting compound: CDP <=> dCDP. dCDP + Thioredoxin disulfide + H2O <=> Thioredoxin + CDP (R02024, EC 1.17.4.1). Catalysed by ribonucleoside-diphosphate reductase subunit M1: RRM1; ribonucleoside-diphosphate reductase subunit M2: RRM2, RRM2B.
(6) dCDP <=> dCTP. ATP + dCDP <=> ADP + dCTP (R02326, EC 2.7.4.6). Catalysed by nucleoside-diphosphate kinase: NME3, 112982618, 112982619, NME4, NME6, NME7; adenylate/nucleoside-diphosphate kinase: AK9.
(7) New starting compound: UDP <=> dUDP. dUDP + Thioredoxin disulfide + H2O <=> Thioredoxin + UDP (R02018, EC 1.17.4.1). Catalysed by ribonucleoside-diphosphate reductase subunit M1: RRM1; ribonucleoside-diphosphate reductase subunit M2: RRM2, RRM2B.
(8) dUDP <=> dUTP. ATP + dUDP <=> ADP + dUTP (R02331, EC 2.7.4.6). Catalysed by nucleoside-diphosphate kinase: NME3, 112982618, 112982619, NME4, NME6, NME7; adenylate/nucleoside-diphosphate kinase: AK9.

[Citrate cycle, first carbon oxidation, oxaloacetate => 2-oxoglutarate (module M00010, complete in this genome)]
(1) Oxaloacetate + Acetyl-CoA <=> Citrate. Citrate + CoA <=> Acetyl-CoA + H2O + Oxaloacetate (R00351, EC 2.3.3.1). Catalysed by citrate synthase: CS (112995115).
(2) Citrate <=> Isocitrate. Citrate <=> cis-Aconitate + H2O (R01325, EC 4.2.1.3). Catalysed by aconitate hydratase: ACO1 (112983412), ACO2 (112983913). Then: Isocitrate <=> cis-Aconitate + H2O (R01900, EC 4.2.1.3). Catalysed by aconitate hydratase: ACO1, ACO2. Alternatively: Citrate <=> Isocitrate (R01324, EC 4.2.1.3). Catalysed by aconitate hydratase: ACO1, ACO2.
(3) Isocitrate <=> 2-Oxoglutarate. Isocitrate + NADP+ <=> Oxalosuccinate + NADPH + H+ (R01899, EC 1.1.1.42). Catalysed by isocitrate dehydrogenase: IDH2 (112987919), IDH1 (112992893). Then: Oxalosuccinate <=> 2-Oxoglutarate + CO2 (R00268, EC 1.1.1.42). Catalysed by isocitrate dehydrogenase: IDH2, IDH1. Alternatively: Isocitrate + NADP+ <=> 2-Oxoglutarate + CO2 + NADPH + H+ (R00267, EC 1.1.1.42). Catalysed by isocitrate dehydrogenase: IDH2, IDH1. Alternatively: Isocitrate + NAD+ <=> 2-Oxoglutarate + CO2 + NADH + H+ (R00709, EC 1.1.1.41). Catalysed by isocitrate dehydrogenase (NAD+): IDH3A (112989205), IDH3B (112993988).

[Glucuronate pathway (uronate pathway) (module M00014, complete in this genome)]
(1) UDP-glucose <=> UDP-glucuronate. UDP-glucose + H2O + 2 NAD+ <=> UDP-glucuronate + 2 NADH + 2 H+ (R00286, EC 1.1.1.22). Catalysed by UDPglucose 6-dehydrogenase: UGDH (112979478), 112986309.
(2) UDP-glucuronate <=> beta-D-Glucuronoside. UDP-glucuronate + ROH <=> UDP + beta-D-Glucuronoside (R01383, EC 2.4.1.17). Catalysed by glucuronosyltransferase: 112986625, 112988238, 112988239.
(3) beta-D-Glucuronoside <=> D-Glucuronate. H2O + beta-D-Glucuronoside <=> D-Glucuronate + Alcohol (R01478, EC 3.2.1.31). Catalysed by beta-glucuronidase: GUSB (112987376); klotho: KL (112988346).
(4) D-Glucuronate <=> L-Gulonate. L-Gulonate + NADP+ <=> D-Glucuronate + NADPH + H+ (R01481, EC 1.1.1.2). Catalysed by alcohol dehydrogenase (NADP+): AKR1A1 (112985515).
(5) L-Gulonate <=> 3-Dehydro-L-gulonate. L-Gulonate + NAD+ <=> 3-Dehydro-L-gulonate + NADH + H+ (R02640, EC 1.1.1.45). Catalysed by L-gulonate 3-dehydrogenase: CRYL1 (112990415).
(6) 3-Dehydro-L-gulonate <=> L-Xylulose. Reaction R01905. No gene is listed for this step.
(7) L-Xylulose <=> Xylitol. Xylitol + NADP+ <=> L-Xylulose + NADPH + H+ (R01904, EC 1.1.1.10). Catalysed by L-xylulose reductase: DCXR (112990978).
(8) Xylitol <=> D-Xylulose. Xylitol + NAD+ <=> D-Xylulose + NADH + H+ (R01896, EC 1.1.1.14). Catalysed by L-iditol 2-dehydrogenase: SORD (112992757).
(9) D-Xylulose <=> D-Xylulose 5-phosphate. ATP + D-Xylulose <=> ADP + D-Xylulose 5-phosphate (R01639, EC 2.7.1.17). Catalysed by xylulokinase: XYLB (112981298).

[Heparan sulfate degradation (module M00078, complete in this genome)]
(1) Heparan sulfate <=> (GlcA)2 (GlcN)1 (GlcNAc)1 (LIdoA)1 (S)4. Heparan sulfate + H2O <=> Heparan sulfate + G13034 (R07811, EC 3.2.1.166, 3.2.1.-). Catalysed by heparanase: HPSE (112990443); heparanase 2: HPSE2 (112984803).
(2) (GlcA)2 (GlcN)1 (GlcNAc)1 (LIdoA)1 (S)4 <=> (GlcA)2 (GlcN)1 (GlcNAc)1 (LIdoA)1 (S)3. G13034 + H2O <=> G13035 + Sulfate (R07812, EC 3.1.6.13). Catalysed by iduronate 2-sulfatase: IDS (112986845).
(3) (GlcA)2 (GlcN)1 (GlcNAc)1 (LIdoA)1 (S)3 <=> (GlcA)2 (GlcN)1 (GlcNAc)1 (S)3. G13035 + H2O <=> G13036 + L-Iduronic acid (R07813, EC 3.2.1.76). Catalysed by L-iduronidase: IDUA (112982318).
(4) (GlcA)2 (GlcN)1 (GlcNAc)1 (S)3 <=> (GlcA)2 (GlcN)1 (GlcNAc)1 (S)2. G13036 + H2O <=> G13037 + Sulfate (R07814, EC 3.10.1.1). Catalysed by N-sulfoglucosamine sulfohydrolase: SGSH (112990910).
(5) (GlcA)2 (GlcN)1 (GlcNAc)1 (S)2 <=> (GlcA)2 (GlcNAc)2 (S)2. Acetyl-CoA + G13037 <=> CoA + G13038 (R07815, EC 2.3.1.78). Catalysed by heparan-alpha-glucosaminide N-acetyltransferase: HGSNAT (112993258).
(6) (GlcA)2 (GlcNAc)2 (S)2 <=> (GlcA)2 (GlcNAc)1 (S)2. G13038 + H2O <=> G13039 + N-Acetyl-D-glucosamine (R07816, EC 3.2.1.50). Catalysed by alpha-N-acetylglucosaminidase: NAGLU (112993853).
(7) (GlcA)2 (GlcNAc)1 (S)2 <=> (GlcA)2 (GlcNAc)1 (S)1. Reaction R07817. No gene is listed for this step.
(8) (GlcA)2 (GlcNAc)1 (S)1 <=> (GlcA)1 (GlcNAc)1 (S)1. G13040 + H2O <=> G09660 + D-Glucuronate (R07818, EC 3.2.1.31). Catalysed by beta-glucuronidase: GUSB.
(9) (GlcA)1 (GlcNAc)1 (S)1 <=> (GlcA)1 (GlcNAc)1. G09660 + H2O <=> G02632 + Sulfate (R07819, EC 3.1.6.14). Catalysed by N-acetylglucosamine-6-sulfatase: GNS (112978706).

[beta-Oxidation, peroxisome, VLCFA (module M00861, complete in this genome)]
(1) (6Z,9Z,12Z,15Z,18Z,21Z)-Tetracosahexaenoyl-CoA => (2E,6Z,9Z,12Z,15Z,18Z,21Z)-Tetracosaheptaenoyl-CoA. (6Z,9Z,12Z,15Z,18Z,21Z)-Tetracosahexaenoyl-CoA + Oxygen <=> (2E,6Z,9Z,12Z,15Z,18Z,21Z)-Tetracosaheptaenoyl-CoA + Hydrogen peroxide (R07934, EC 1.3.3.6). Catalysed by acyl-CoA oxidase: ACOX1, ACOX3.
(2) (2E,6Z,9Z,12Z,15Z,18Z,21Z)-Tetracosaheptaenoyl-CoA => (3R,6Z,9Z,12Z,15Z,18Z,21Z)-3-Hydroxytetracosahexaenoyl-CoA. (3R,6Z,9Z,12Z,15Z,18Z,21Z)-3-Hydroxytetracosahexaenoyl-CoA <=> (2E,6Z,9Z,12Z,15Z,18Z,21Z)-Tetracosaheptaenoyl-CoA + H2O (R07935, EC 4.2.1.119). Catalysed by (3R)-3-hydroxyacyl-CoA dehydrogenase / 3a,7a,12a-trihydroxy-5b-cholest-24-enoyl-CoA hydratase / enoyl-CoA hydratase 2: 112992405.
(3) (3R,6Z,9Z,12Z,15Z,18Z,21Z)-3-Hydroxytetracosahexaenoyl-CoA => (6Z,9Z,12Z,15Z,18Z,21Z)-3-Oxotetracosahexaenoyl-CoA. (3R,6Z,9Z,12Z,15Z,18Z,21Z)-3-Hydroxytetracosahexaenoyl-CoA + NAD+ <=> (6Z,9Z,12Z,15Z,18Z,21Z)-3-Oxotetracosahexaenoyl-CoA + NADH + H+ (R07936, EC 1.1.1.-). Catalysed by (3R)-3-hydroxyacyl-CoA dehydrogenase / 3a,7a,12a-trihydroxy-5b-cholest-24-enoyl-CoA hydratase / enoyl-CoA hydratase 2: 112992405.
(4) (6Z,9Z,12Z,15Z,18Z,21Z)-3-Oxotetracosahexaenoyl-CoA => (4Z,7Z,10Z,13Z,16Z,19Z)-Docosahexaenoyl-CoA. (4Z,7Z,10Z,13Z,16Z,19Z)-Docosahexaenoyl-CoA + Acetyl-CoA <=> CoA + (6Z,9Z,12Z,15Z,18Z,21Z)-3-Oxotetracosahexaenoyl-CoA (R07937, EC 2.3.1.16, 2.3.1.176). Catalysed by acetyl-CoA acyltransferase 1: ACAA1; sterol carrier protein 2: SCP2 (112986246).
(5) New starting compound: (6Z,9Z,12Z,15Z,18Z)-Tetracosapentaenoyl-CoA => (2E,6Z,9Z,12Z,15Z,18Z)-Tetracosahexaenoyl-CoA. (6Z,9Z,12Z,15Z,18Z)-Tetracosapentaenoyl-CoA + Oxygen <=> (2E,6Z,9Z,12Z,15Z,18Z)-Tetracosahexaenoyl-CoA + Hydrogen peroxide (R07950, EC 1.3.3.6). Catalysed by acyl-CoA oxidase: ACOX1, ACOX3.
(6) (2E,6Z,9Z,12Z,15Z,18Z)-Tetracosahexaenoyl-CoA => (3R,6Z,9Z,12Z,15Z,18Z)-3-Hydroxytetracosapentaenoyl-CoA. (3R,6Z,9Z,12Z,15Z,18Z)-3-Hydroxytetracosapentaenoyl-CoA <=> (2E,6Z,9Z,12Z,15Z,18Z)-Tetracosahexaenoyl-CoA + H2O (R07951, EC 4.2.1.119). Catalysed by (3R)-3-hydroxyacyl-CoA dehydrogenase / 3a,7a,12a-trihydroxy-5b-cholest-24-enoyl-CoA hydratase / enoyl-CoA hydratase 2: 112992405.
(7) (3R,6Z,9Z,12Z,15Z,18Z)-3-Hydroxytetracosapentaenoyl-CoA => (6Z,9Z,12Z,15Z,18Z)-3-Oxotetracosapentaenoyl-CoA. (3R,6Z,9Z,12Z,15Z,18Z)-3-Hydroxytetracosapentaenoyl-CoA + NAD+ <=> (6Z,9Z,12Z,15Z,18Z)-3-Oxotetracosapentaenoyl-CoA + NADH + H+ (R07952, EC 1.1.1.-). Catalysed by (3R)-3-hydroxyacyl-CoA dehydrogenase / 3a,7a,12a-trihydroxy-5b-cholest-24-enoyl-CoA hydratase / enoyl-CoA hydratase 2: 112992405.
(8) (6Z,9Z,12Z,15Z,18Z)-3-Oxotetracosapentaenoyl-CoA => (4Z,7Z,10Z,13Z,16Z)-Docosapentaenoyl-CoA. (4Z,7Z,10Z,13Z,16Z)-Docosapentaenoyl-CoA + Acetyl-CoA <=> CoA + (6Z,9Z,12Z,15Z,18Z)-3-Oxotetracosapentaenoyl-CoA (R07953, EC 2.3.1.16, 2.3.1.176). Catalysed by acetyl-CoA acyltransferase 1: ACAA1; sterol carrier protein 2: SCP2.

[Heme biosynthesis, animals and fungi, glycine => heme (module M00868, complete in this genome)]
(1) Glycine <=> 5-Aminolevulinate. Succinyl-CoA + Glycine <=> 5-Aminolevulinate + CoA + CO2 (R00830, EC 2.3.1.37). Catalysed by 5-aminolevulinate synthase: ALAS1 (112986956).
(2) 5-Aminolevulinate <=> Porphobilinogen. 2 5-Aminolevulinate <=> Porphobilinogen + 2 H2O (R00036, EC 4.2.1.24). Catalysed by porphobilinogen synthase: ALAD (112991356).
(3) Porphobilinogen <=> Hydroxymethylbilane. 4 Porphobilinogen + H2O <=> Hydroxymethylbilane + 4 Ammonia (R00084, EC 2.5.1.61). Catalysed by hydroxymethylbilane synthase: HMBS (112991649).
(4) Hydroxymethylbilane <=> Uroporphyrinogen III. Hydroxymethylbilane <=> Uroporphyrinogen III + H2O (R03165, EC 4.2.1.75). Catalysed by uroporphyrinogen-III synthase: UROS (112992682).
(5) Uroporphyrinogen III <=> Coproporphyrinogen III. Uroporphyrinogen III <=> Coproporphyrinogen III + 4 CO2 (R03197, EC 4.1.1.37). Catalysed by uroporphyrinogen decarboxylase: UROD (112985604).
(6) Coproporphyrinogen III <=> Protoporphyrinogen IX. Coproporphyrinogen III + Oxygen <=> Protoporphyrinogen IX + 2 CO2 + 2 H2O (R03220, EC 1.3.3.3). Catalysed by coproporphyrinogen III oxidase: CPOX (112990522).
(7) Protoporphyrinogen IX <=> Protoporphyrin. Protoporphyrinogen IX + 3 Oxygen <=> Protoporphyrin + 3 Hydrogen peroxide (R03222, EC 1.3.3.4). Catalysed by protoporphyrinogen/coproporphyrinogen III oxidase: PPOX (112990045).
(8) Protoporphyrin <=> Heme. Protoporphyrin + Fe2+ <=> Heme + 2 H+ (R00310, EC 4.98.1.1). Catalysed by protoporphyrin/coproporphyrin ferrochelatase: FECH (112985184).

[beta-Oxidation, peroxisome, tri/dihydroxycholestanoyl-CoA => choloyl/chenodeoxycholoyl-CoA (module M00862, complete in this genome)]
(1) (25S)-3alpha,7alpha,12alpha-Trihydroxy-5beta-cholestan-26-oyl-CoA <=> (24E)-3alpha,7alpha,12alpha-Trihydroxy-5beta-cholest-24-enoyl-CoA. (25S)-3alpha,7alpha,12alpha-Trihydroxy-5beta-cholestan-26-oyl-CoA + Acceptor <=> (24E)-3alpha,7alpha,12alpha-Trihydroxy-5beta-cholest-24-enoyl-CoA + Reduced acceptor (R08735, EC 1.17.99.3). Catalysed by 3alpha,7alpha,12alpha-trihydroxy-5beta-cholestanoyl-CoA 24-hydroxylase: ACOX2 (112984663).
(2) (24E)-3alpha,7alpha,12alpha-Trihydroxy-5beta-cholest-24-enoyl-CoA <=> (24R,25R)-3alpha,7alpha,12alpha,24-Tetrahydroxy-5beta-cholestanoyl-CoA. (24R,25R)-3alpha,7alpha,12alpha,24-Tetrahydroxy-5beta-cholestanoyl-CoA <=> (24E)-3alpha,7alpha,12alpha-Trihydroxy-5beta-cholest-24-enoyl-CoA + H2O (R04813, EC 4.2.1.107). Catalysed by (3R)-3-hydroxyacyl-CoA dehydrogenase / 3a,7a,12a-trihydroxy-5b-cholest-24-enoyl-CoA hydratase / enoyl-CoA hydratase 2: 112992405.
(3) (24R,25R)-3alpha,7alpha,12alpha,24-Tetrahydroxy-5beta-cholestanoyl-CoA <=> 3alpha,7alpha,12alpha-Trihydroxy-5beta-24-oxocholestanoyl-CoA. (24R,25R)-3alpha,7alpha,12alpha,24-Tetrahydroxy-5beta-cholestanoyl-CoA + NAD+ <=> 3alpha,7alpha,12alpha-Trihydroxy-5beta-24-oxocholestanoyl-CoA + NADH + H+ (R04812, EC 1.1.1.-). Catalysed by (3R)-3-hydroxyacyl-CoA dehydrogenase / 3a,7a,12a-trihydroxy-5b-cholest-24-enoyl-CoA hydratase / enoyl-CoA hydratase 2: 112992405.
(4) 3alpha,7alpha,12alpha-Trihydroxy-5beta-24-oxocholestanoyl-CoA <=> Choloyl-CoA. Propanoyl-CoA + Choloyl-CoA <=> CoA + 3alpha,7alpha,12alpha-Trihydroxy-5beta-24-oxocholestanoyl-CoA (R03719, EC 2.3.1.176). Catalysed by sterol carrier protein 2: SCP2.
(5) New starting compound: (25S)-3alpha,7alpha-Dihydroxy-5beta-cholestanoyl-CoA <=> (24E)-3alpha,7alpha-Dihydroxy-5beta-cholest-24-enoyl-CoA. (25S)-3alpha,7alpha-Dihydroxy-5beta-cholestanoyl-CoA + Acceptor <=> (24E)-3alpha,7alpha-Dihydroxy-5beta-cholest-24-enoyl-CoA + Reduced acceptor (R08740, EC 1.17.99.3). Catalysed by 3alpha,7alpha,12alpha-trihydroxy-5beta-cholestanoyl-CoA 24-hydroxylase: ACOX2.
(6) (24E)-3alpha,7alpha-Dihydroxy-5beta-cholest-24-enoyl-CoA <=> (24R,25R)-3alpha,7alpha,24-Trihydroxy-5beta-cholestanoyl-CoA. (24E)-3alpha,7alpha-Dihydroxy-5beta-cholest-24-enoyl-CoA + H2O <=> (24R,25R)-3alpha,7alpha,24-Trihydroxy-5beta-cholestanoyl-CoA (R04809, EC 4.2.1.107). Catalysed by (3R)-3-hydroxyacyl-CoA dehydrogenase / 3a,7a,12a-trihydroxy-5b-cholest-24-enoyl-CoA hydratase / enoyl-CoA hydratase 2: 112992405.
(7) (24R,25R)-3alpha,7alpha,24-Trihydroxy-5beta-cholestanoyl-CoA <=> 3alpha,7alpha-Dihydroxy-5beta-24-oxocholestanoyl-CoA. (24R,25R)-3alpha,7alpha,24-Trihydroxy-5beta-cholestanoyl-CoA + NAD+ <=> 3alpha,7alpha-Dihydroxy-5beta-24-oxocholestanoyl-CoA + NADH + H+ (R04810, EC 1.1.1.-). Catalysed by (3R)-3-hydroxyacyl-CoA dehydrogenase / 3a,7a,12a-trihydroxy-5b-cholest-24-enoyl-CoA hydratase / enoyl-CoA hydratase 2: 112992405.
(8) 3alpha,7alpha-Dihydroxy-5beta-24-oxocholestanoyl-CoA <=> Chenodeoxycholoyl-CoA. Propanoyl-CoA + Chenodeoxycholoyl-CoA <=> CoA + 3alpha,7alpha-Dihydroxy-5beta-24-oxocholestanoyl-CoA (R04811, EC 2.3.1.176). Catalysed by sterol carrier protein 2: SCP2.

[C19-Steroid hormone biosynthesis (androgen backdoor pathway), pregnenolone => androsterone => dihydrotestosterone (module M00977, complete in this genome)]
(1) Pregnenolone <=> 17alpha-Hydroxypregnenolone. Pregnenolone + [Reduced NADPH---hemoprotein reductase] + Oxygen <=> 17alpha-Hydroxypregnenolone + [Oxidized NADPH---hemoprotein reductase] + H2O (R03783, EC 1.14.14.19). Catalysed by steroid 17alpha-monooxygenase / 17alpha-hydroxyprogesterone deacetylase: 112989287.
(2) 17alpha-Hydroxypregnenolone <=> 17alpha-Hydroxyprogesterone. 17alpha-Hydroxypregnenolone + NAD+ <=> 17alpha-Hydroxyprogesterone + NADH + H+ (R03327, EC 1.1.1.145, 5.3.3.1). Catalysed by 3beta-hydroxy-Delta5-steroid dehydrogenase / steroid Delta-isomerase: 112985919.
(3) 17alpha-Hydroxyprogesterone <=> 5alpha-Pregnan-17alpha-ol-3,20-dione. 5alpha-Pregnan-17alpha-ol-3,20-dione + NADP+ <=> 17alpha-Hydroxyprogesterone + NADPH + H+ (R13215, EC 1.3.1.22). Catalysed by 3-oxo-5-alpha-steroid 4-dehydrogenase 1: SRD5A1 (112987298).
(4) 5alpha-Pregnan-17alpha-ol-3,20-dione <=> 5alpha-Pregnane-3alpha,17alpha-diol-20-one. 5alpha-Pregnan-17alpha-ol-3,20-dione + NADH + H+ <=> 5alpha-Pregnane-3alpha,17alpha-diol-20-one + NAD+ (R13216, EC 1.1.1.239). Catalysed by 17beta-estradiol 17-dehydrogenase / all-trans-retinol dehydrogenase (NAD+) / 3alpha(17beta)-hydroxysteroid dehydrogenase (NAD+): HSD17B6 (112994731).
(5) 5alpha-Pregnane-3alpha,17alpha-diol-20-one <=> Androsterone. 5alpha-Pregnane-3alpha,17alpha-diol-20-one + [Reduced NADPH---hemoprotein reductase] + Oxygen <=> Androsterone + Acetate + [Oxidized NADPH---hemoprotein reductase] + H2O (R13218, EC 1.14.14.32). Catalysed by steroid 17alpha-monooxygenase / 17alpha-hydroxyprogesterone deacetylase: 112989287.
(6) Androsterone <=> Androstan-3alpha,17beta-diol. Androstan-3alpha,17beta-diol + NAD+ <=> Androsterone + NADH + H+ (R13039, EC 1.1.1.-). Catalysed by hydroxysteroid 17beta dehydrogenase 11: HSD17B11 (112984701). Alternatively: Androsterone + NADPH + H+ <=> Androstan-3alpha,17beta-diol + NADP+ (R13219, EC 1.1.1.64). Catalysed by testosterone 17beta-dehydrogenase (NADP+): HSD17B3 (112978782).
(7) Androstan-3alpha,17beta-diol <=> Dihydrotestosterone. Androstan-3alpha,17beta-diol + NAD+ <=> Dihydrotestosterone + NADH + H+ (R04330, EC 1.1.1.239, 1.1.1.-). Catalysed by 17beta-estradiol 17-dehydrogenase / all-trans-retinol dehydrogenase (NAD+) / 3alpha(17beta)-hydroxysteroid dehydrogenase (NAD+): HSD17B6; retinol dehydrogenase / 3alpha-hydroxysteroid dehydrogenase: DHRS9 (112979602).

[Ubiquinone biosynthesis, eukaryotes, 4-hydroxybenzoate + polyprenyl-PP => ubiquinone (module M00128, complete in this genome)]
(1) 4-Hydroxybenzoate + all-trans-Polyprenyl diphosphate <=> 4-Hydroxy-3-polyprenylbenzoate. all-trans-Polyprenyl diphosphate + 4-Hydroxybenzoate <=> 4-Hydroxy-3-polyprenylbenzoate + Diphosphate (R05000, EC 2.5.1.39). Catalysed by 4-hydroxybenzoate polyprenyltransferase: COQ2 (112990435).
(2) 4-Hydroxy-3-polyprenylbenzoate <=> 3,4-Dihydroxy-5-polyprenylbenzoate. 4-Hydroxy-3-polyprenylbenzoate + 2 Reduced [2Fe-2S] ferredoxin + Oxygen + 2 H+ <=> 3,4-Dihydroxy-5-polyprenylbenzoate + 2 Oxidized [2Fe-2S] ferredoxin + H2O (R08770, EC 1.14.15.45). Catalysed by 4-hydroxy-3-polyprenylbenzoate 5-hydroxylase / 2-methoxy-6-polyprenylphenol 4-hydroxylase: COQ6 (112995427).
(3) 3,4-Dihydroxy-5-polyprenylbenzoate <=> 3-Methoxy-4-hydroxy-5-polyprenylbenzoate. 3,4-Dihydroxy-5-polyprenylbenzoate + S-Adenosyl-L-methionine <=> 3-Methoxy-4-hydroxy-5-polyprenylbenzoate + S-Adenosyl-L-homocysteine (R08771, EC 2.1.1.114). Catalysed by polyprenyldihydroxybenzoate methyltransferase / 3-demethylubiquinol 3-O-methyltransferase: COQ3 (112996549).
(4) 3-Methoxy-4-hydroxy-5-polyprenylbenzoate <=> 2-Polyprenyl-6-methoxyphenol. 3-Methoxy-4-hydroxy-5-polyprenylbenzoate <=> 2-Polyprenyl-6-methoxyphenol + CO2 (R08772, EC 4.1.1.130). Catalysed by 4-hydroxy-3-methoxy-5-polyprenylbenzoate decarboxylase: COQ4 (112989563).
(5) 2-Polyprenyl-6-methoxyphenol <=> 2-Methoxy-6-all-trans-polyprenyl-1,4-benzoquinol. 2-Polyprenyl-6-methoxyphenol + 2 Reduced [2Fe-2S] ferredoxin + Oxygen + 2 H+ <=> 2-Methoxy-6-all-trans-polyprenyl-1,4-benzoquinol + 2 Oxidized [2Fe-2S] ferredoxin + H2O (R13426, EC 1.14.15.46). Catalysed by 4-hydroxy-3-polyprenylbenzoate 5-hydroxylase / 2-methoxy-6-polyprenylphenol 4-hydroxylase: COQ6.
(6) 2-Methoxy-6-all-trans-polyprenyl-1,4-benzoquinol <=> 5-Methoxy-2-methyl-3-(all-trans-polyprenyl)benzene-1,4-diol. S-Adenosyl-L-methionine + 2-Methoxy-6-all-trans-polyprenyl-1,4-benzoquinol <=> S-Adenosyl-L-homocysteine + 5-Methoxy-2-methyl-3-(all-trans-polyprenyl)benzene-1,4-diol (R09737, EC 2.1.1.201). Catalysed by 2-methoxy-6-polyprenyl-1,4-benzoquinol methylase: COQ5 (112994605).
(7) 5-Methoxy-2-methyl-3-(all-trans-polyprenyl)benzene-1,4-diol => 2-Polyprenyl-3-methyl-6-methoxy-1,4-benzoquinone. Reaction R13456. No gene is listed for this step.
(8) 2-Polyprenyl-3-methyl-6-methoxy-1,4-benzoquinone <=> 2-Polyprenyl-3-methyl-5-hydroxy-6-methoxy-1,4-benzoquinone. 2-Polyprenyl-3-methyl-6-methoxy-1,4-benzoquinone + NADH + Oxygen <=> 2-Polyprenyl-3-methyl-5-hydroxy-6-methoxy-1,4-benzoquinone + NAD+ + H2O (R13408, EC 1.14.13.253). Catalysed by 3-demethoxyubiquinone 3-hydroxylase (NADH): COQ7 (112990408).
(9) 2-Polyprenyl-3-methyl-5-hydroxy-6-methoxy-1,4-benzoquinone <=> Ubiquinone. 2-Polyprenyl-3-methyl-5-hydroxy-6-methoxy-1,4-benzoquinone + S-Adenosyl-L-methionine <=> Ubiquinone + S-Adenosyl-L-homocysteine (R08781, EC 2.1.1.64). Catalysed by polyprenyldihydroxybenzoate methyltransferase / 3-demethylubiquinol 3-O-methyltransferase: COQ3.

[Ascorbate biosynthesis, animals, glucose-1P => ascorbate (module M00129, complete in this genome)]
(1) D-Glucose 1-phosphate <=> UDP-glucose. UTP + D-Glucose 1-phosphate <=> Diphosphate + UDP-glucose (R00289, EC 2.7.7.9). Catalysed by UTP--glucose-1-phosphate uridylyltransferase: UGP2 (112989399).
(2) UDP-glucose <=> UDP-glucuronate. Reaction R00286 (UGDH, 112986309), as in step 1 of module M00014.
(3) UDP-glucuronate <=> beta-D-Glucuronoside. Reaction R01383 (112986625, 112988238, 112988239), as in step 2 of module M00014.
(4) beta-D-Glucuronoside <=> D-Glucuronate. Reaction R01478 (GUSB, KL), as in step 3 of module M00014.
(5) D-Glucuronate <=> L-Gulonate. Reaction R01481 (AKR1A1), as in step 4 of module M00014.
(6) L-Gulonate <=> L-Gulono-1,4-lactone. L-Gulono-1,4-lactone + H2O <=> L-Gulonate (R02933, EC 3.1.1.17). Catalysed by gluconolactonase: 112988458, 112988459.
